Ubiquinone and other terpenoid-quinone biosynthesis in Enterococcus faecium E1590
Subsystem of AGORA2 Enterococcus faecium E1590, a genome-scale metabolic model of Enterococcus faecium E1590, version 2.01. It holds 19 reactions and 3 genes.

reaction | equation | compartment | EC | gene rule | PMID
ICHORS: isochorismate synthase | chorismate <-> Isochorismate | cytosol | 5.4.99.6 | - | -
2S6HCC: 2 succinyl 6 hydroxy 2 4 cyclohexadiene 1 carboxylate synthase | 2-Oxoglutarate + H+ + Isochorismate <-> 2-Succinyl-6-hydroxy-2,4-cyclohexadiene-1-carboxylate + CO2 + Pyruvate | cytosol | 4.2.99.20, 2.2.1.9 | - | -
SUCBZS: O-succinylbenzoate-CoA synthase | 2-Succinyl-6-hydroxy-2,4-cyclohexadiene-1-carboxylate -> H2O + o-Succinylbenzoate | cytosol | 4.2.1.- | 1138901.3.1924.peg | -
SUCBZL: o-succinylbenzoate-CoA ligase | ATP + CoA + o-Succinylbenzoate -> AMP + Diphosphate + O-Succinylbenzoyl-CoA | cytosol | 6.2.1.26 | - | -
DHNAS: 1,4-dihydroxy-2-naphthoyl-CoA synthase | H+ + O-Succinylbenzoyl-CoA -> 1,4-Dihydroxy-2-naphthoyl-CoA + H2O | cytosol | - | - | -
NCOAH: 1,4-dihydroxy-2-naphthoyl-CoA hydrolase | 1,4-Dihydroxy-2-naphthoyl-CoA + H2O -> CoA + 1,4-Dihydroxy-2-naphthoate + H+ | cytosol | - | - | -
DHNAOT: 1,4-dihydroxy-2-naphthoate octaprenyltransferase | 1,4-Dihydroxy-2-naphthoate + all-trans-Octaprenyl diphosphate -> 2-Demethylmenaquinone 8 + CO2 + H+ + Diphosphate | cytosol | - | 1138901.3.2354.peg | -
AMMQT8r: S-adenosylmethione:2-demthylmenaquinone methyltransferase (menaquinone 8) | 2-Demethylmenaquinone 8 + S-Adenosyl-L-methionine <-> S-Adenosyl-L-homocysteine + H+ + Menaquinone 8 | cytosol | - | - | -
AMMQT72: S-adenosylmethione,2-demthylmenaquinone methyltransferase (menaquinone 7) | S-Adenosyl-L-homocysteine + Menaquinol 7 + NADP+ -> 2-Demethylmenaquinone 7 + S-Adenosyl-L-methionine + NADPH | cytosol | - | - | -
DHNAOT7: 1,4-dihydroxy-2-naphthoate polyprenyltransferase | 2-Demethylmenaquinone 7 + CO2 + NADH + Diphosphate -> 1,4-Dihydroxy-2-naphthoate + all-trans-Heptaprenyl diphosphate + NAD+ | cytosol | 2.5.1.74 | - | -
DHNAOT4: 1,4-dihydroxy-2-naphthoate octaprenyltransferase | 1,4-Dihydroxy-2-naphthoate + H+ + all-trans-Octaprenyl diphosphate -> 2-Demethylmenaquinol 8 + CO2 + Diphosphate | cytosol | 2.5.1.74 | - | -
AMMQLT8: S-adenosylmethione:2-demthylmenaquinole methyltransferase (menaquinone 8) | 2-Demethylmenaquinol 8 + S-Adenosyl-L-methionine -> S-Adenosyl-L-homocysteine + H+ + Menaquinol 8 | cytosol | 2.1.1.163 | - | -
DMQMT: 3-Dimethylubiquinonol 3-methyltransferase | 2-Octaprenyl-3-methyl-5-hydroxy-6-methoxy-1,4-benzoquinol + S-Adenosyl-L-methionine -> S-Adenosyl-L-homocysteine + H+ + Ubiquinol-8 | cytosol | 2.1.1.64 | - | -
OMBZLM: 2-Octaprenyl-6-methoxy-benzoquinol methylase | 2-Octaprenyl-6-methoxy-1,4-benzoquinol + S-Adenosyl-L-methionine -> 2-Octaprenyl-3-methyl-6-methoxy- 1,4-benzoquinol + S-Adenosyl-L-homocysteine + H+ | cytosol | 2.1.1.201 | - | -
OMMBLHX3: 2-Octaprenyl-3-methyl-6-methoxy-1,4-benzoquinol hydroxylase (anaerobic) | 2-Octaprenyl-3-methyl-6-methoxy- 1,4-benzoquinol + 2 ATP + 3 H2O + NAD+ -> 2-Octaprenyl-3-methyl-5-hydroxy-6-methoxy-1,4-benzoquinol + 2 ADP + 3 H+ + NADH + 2 phosphate | cytosol | 1.14.13.- | - | -
NPHS: naphthoate synthase | O-Succinylbenzoyl-CoA -> CoA + 1,4-Dihydroxy-2-naphthoate | cytosol | 4.1.3.36 | - | -
OMPHHX3: 2-octaprenyl-6-methoxyphenol hydroxylase (anaerobic) | 2-Octaprenyl-6-methoxyphenol + 2 ATP + 3 H2O + NAD+ -> 2-Octaprenyl-6-methoxy-1,4-benzoquinol + 2 ADP + 3 H+ + NADH + 2 phosphate | cytosol | 1.14.13.- | - | -
OPHBDC: Octaprenyl-hydroxybenzoate decarboxylase | 3-Octaprenyl-4-hydroxybenzoate + H+ -> 2-Octaprenylphenol + CO2 | cytosol | 4.1.1.- | 1138901.3.2025_6.peg | -
OPHHX3: 2-Octaprenylphenol hydroxylase (anaerobic) | 2-Octaprenylphenol + 2 ATP + 3 H2O + NAD+ -> 2-Octaprenyl-6-hydroxyphenol + 2 ADP + 3 H+ + NADH + 2 phosphate | cytosol | - | - | -